# Glycolysis / Gluconeogenesis - Helicobacter pylori India7
KEGG pathway hpn00010
Organism: Helicobacter pylori India7 (Prokaryotes > Bacteria > Campylobacterota > Helicobacter)
Projected from a reference pathway through KEGG orthologs, so not all of it need apply to this organism.
Class: Metabolism > Carbohydrate metabolism

Glycolysis is the process of converting glucose into pyruvate and generating small amounts of ATP (energy) and NADH (reducing power). It is a central pathway that produces important precursor metabolites: six-carbon compounds of glucose-6P and fructose-6P and three-carbon compounds of glycerone-P, glyceraldehyde-3P, glycerate-3P, phosphoenolpyruvate, and pyruvate. Acetyl-CoA, another important precursor metabolite, is produced by oxidative decarboxylation of pyruvate. When the enzyme genes of this pathway are examined in completely sequenced genomes, the reaction steps of three-carbon compounds from glycerone-P to pyruvate form a conserved core module, which is found in almost all organisms and which sometimes contains operon structures in bacterial genomes. Gluconeogenesis is a synthesis pathway of glucose from noncarbohydrate precursors. It is essentially a reversal of glycolysis with minor variations of alternative paths.

Glycolysis (Embden-Meyerhof pathway), glucose => pyruvate (module M00001, partly present):
1. alpha-D-Glucose => alpha-D-Glucose 6-phosphate. ATP + alpha-D-Glucose <=> ADP + alpha-D-Glucose 6-phosphate (R01786, EC 2.7.1.2). Catalysed by glucokinase: glk (HPIN_05440).
2. alpha-D-Glucose 6-phosphate <=> D-Fructose 6-phosphate (R13199, EC 5.3.1.9). Catalysed by glucose-6-phosphate isomerase: pgi (HPIN_05800).
3. D-Fructose 6-phosphate => D-Fructose 1,6-bisphosphate. Reaction R00756 or R05805. No gene is listed for this step.
4. D-Fructose 1,6-bisphosphate <=> Glycerone phosphate + D-Glyceraldehyde 3-phosphate (R01068, EC 4.1.2.13). Catalysed by fructose-bisphosphate aldolase, class II: HPIN_00855.
5. Glycerone phosphate <=> D-Glyceraldehyde 3-phosphate. D-Glyceraldehyde 3-phosphate <=> Glycerone phosphate (R01015, EC 5.3.1.1). Catalysed by triosephosphate isomerase (TIM): tpiA (HPIN_06170).
6. D-Glyceraldehyde 3-phosphate <=> 3-Phospho-D-glyceroyl phosphate. D-Glyceraldehyde 3-phosphate + Orthophosphate + NAD+ <=> 3-Phospho-D-glyceroyl phosphate + NADH + H+ (R01061, EC 1.2.1.12). Catalysed by glyceraldehyde 3-phosphate dehydrogenase (phosphorylating): HPIN_04690, HPIN_07080.
7. 3-Phospho-D-glyceroyl phosphate <=> 3-Phospho-D-glycerate. ATP + 3-Phospho-D-glycerate <=> ADP + 3-Phospho-D-glyceroyl phosphate (R01512, EC 2.7.2.3). Catalysed by phosphoglycerate kinase: pgk (HPIN_07075).
8. 3-Phospho-D-glycerate <=> 2-Phospho-D-glycerate. 2-Phospho-D-glycerate <=> 3-Phospho-D-glycerate (R01518, EC 5.4.2.12). Catalysed by 2,3-bisphosphoglycerate-independent phosphoglycerate mutase: HPIN_04970.
9. 2-Phospho-D-glycerate <=> Phosphoenolpyruvate. 2-Phospho-D-glycerate <=> Phosphoenolpyruvate + H2O (R00658, EC 4.2.1.11). Catalysed by enolase 1/2/3: eno (HPIN_00750).
10. Phosphoenolpyruvate => Pyruvate. Reaction R00200. No gene is listed for this step.

Further reactions:
  D-Fructose 1,6-bisphosphate => D-Fructose 6-phosphate. D-Fructose 1,6-bisphosphate + H2O <=> D-Fructose 6-phosphate + Orthophosphate (R00762, EC 3.1.3.11). Catalysed by fructose-1,6-bisphosphatase I: HPIN_07355.
  Pyruvate <=> Acetyl-CoA. 2 Reduced ferredoxin + Acetyl-CoA + CO2 + 2 H+ <=> 2 Oxidized ferredoxin + Pyruvate + CoA (R01196, EC 1.2.7.11). Catalysed by 2-oxoglutarate/2-oxoacid ferredoxin oxidoreductase subunit alpha: oorA (HPIN_03920); 2-oxoglutarate/2-oxoacid ferredoxin oxidoreductase subunit beta: oorB (HPIN_03915).
  beta-D-Glucose => beta-D-Glucose 6-phosphate. ATP + beta-D-Glucose <=> ADP + beta-D-Glucose 6-phosphate (R01600, EC 2.7.1.2). Catalysed by glucokinase: glk.
  alpha-D-Glucose 6-phosphate <=> beta-D-Glucose 6-phosphate (R02739, EC 5.3.1.9). Catalysed by glucose-6-phosphate isomerase: pgi.
  alpha-D-Glucose 6-phosphate <=> beta-D-Fructose 6-phosphate (R02740, EC 5.3.1.9). Catalysed by glucose-6-phosphate isomerase: pgi.
  Pyruvate <=> Phosphoenolpyruvate. ATP + Pyruvate + H2O <=> AMP + Phosphoenolpyruvate + Orthophosphate (R00199, EC 2.7.9.2). Catalysed by pyruvate, water dikinase: HPIN_00580.
  Acetate => Acetyl-CoA. ATP + Acetate + CoA <=> AMP + Diphosphate + Acetyl-CoA (R00235, EC 6.2.1.1). Catalysed by acetyl-CoA synthetase: HPIN_01875.
  Ethanol <=> Acetaldehyde. Ethanol + NADP+ <=> Acetaldehyde + NADPH + H+ (R00746, EC 1.1.1.2). Catalysed by alcohol dehydrogenase (NADP+): HPIN_05445.
  D-Glucose 1-phosphate <=> alpha-D-Glucose 6-phosphate (R00959, EC 5.4.2.2). Catalysed by phosphomannomutase / phosphoglucomutase: HPIN_06730.

Compounds on the reference map, across all species:
Pyruvate; Acetyl-CoA; D-Glucose; Acetate; Oxaloacetate; Thiamin diphosphate; Phosphoenolpyruvate; Acetaldehyde; D-Fructose 6-phosphate; D-Glucose 1-phosphate; Glycerone phosphate; D-Glyceraldehyde 3-phosphate; (S)-Lactate; 3-Phospho-D-glycerate; beta-D-Glucose; 3-Phospho-D-glyceroyl phosphate; alpha-D-Glucose; D-Fructose 1,6-bisphosphate; Ethanol; 2-Phospho-D-glycerate; alpha-D-Glucose 6-phosphate; 2,3-Bisphospho-D-glycerate; beta-D-Glucose 6-phosphate; Salicin; 2-(alpha-Hydroxyethyl)thiamine diphosphate; Arbutin; Arbutin 6-phosphate; Salicin 6-phosphate; Enzyme N6-(lipoyl)lysine; Enzyme N6-(dihydrolipoyl)lysine; [Dihydrolipoyllysine-residue acetyltransferase] S-acetyldihydrolipoyllysine

Modules complete in this genome:
  Pyruvate oxidation, pyruvate => acetyl-CoA (M00307)

Related pathways:
  Citrate cycle (TCA cycle); Pentose phosphate pathway; Starch and sucrose metabolism; Pyruvate metabolism; Propanoate metabolism; Carbon fixation by Calvin cycle
